blankName (saracardoso/Metabolic_Models): ROS detoxification
Organism: Homo sapiens
10 reactions and 4 genes.

reaction | equation | compartment | EC | gene rule | PMID
MAR03960 | 2 H+ + 2 O2- → H2O2 + O2 | cytosol | 1.15.1.1 | SOD3 or SOD2 or SOD1 | 17603022, 6240978, 7876265 Closed in the default model.
MAR03980 | 2 H2O2 → 2 H2O + O2 | cytosol | 1.11.1.6 | CAT | 12054464, 1657986
MAR03982 | 2 H2O2 → 2 H2O + O2 | mitochondria | 1.11.1.6 | CAT | 12054464, 1657986
MAR04767 | bilirubin + bilirubin-bisglucuronoside → 2 bilirubin-monoglucuronoside | endoplasmic reticulum | 2.4.1.95 | - | -
MAR06608 | hydroxide → hydroxyl radical | cytosol | - | - | - Closed in the default model.
MAR08409 | 2 H+ + 2 O2- → H2O2 + O2 | extracellular | 1.15.1.1 | SOD3 | - Closed in the default model.
MAR08410 | 2 H+ + 2 O2- → H2O2 + O2 | mitochondria | 1.15.1.1 | SOD2 | -
MAR08413 | 2 H+ + 2 O2- → H2O2 + O2 | nucleus | 1.15.1.1 | SOD1 | -
MAR08415 | 2 H+ + 2 O2- → H2O2 + O2 | peroxisome | 1.15.1.1 | SOD1 | -
Catalase | 2 H2O2 → 2 H2O + O2 | endoplasmic reticulum | - | - | -